# Xylene degradation - Paenibacillus sp. IHBB 10380
KEGG pathway pih00622
Organism: Paenibacillus sp. IHBB 10380 (Prokaryotes > Bacteria > Bacilli > Paenibacillus)
The steps and any description are KEGG's general ones. This genome's genes are matched to them by orthology.
Class: Metabolism > Xenobiotics biodegradation and metabolism

## Reactions
4-Hydroxy-2-oxopentanoate => Pyruvate + Acetaldehyde. Acetaldehyde + Pyruvate <=> 4-Hydroxy-2-oxopentanoate (R00750, EC 4.1.3.39). Catalysed by 4-hydroxy 2-oxovalerate aldolase: UB51_15780.
4-Methylcatechol => 2-Hydroxy-5-methyl-cis,cis-muconic semialdehyde. 4-Methylcatechol + Oxygen <=> 2-Hydroxy-5-methyl-cis,cis-muconic semialdehyde (R05295, EC 1.13.11.2). Catalysed by catechol 2,3-dioxygenase: UB51_25735.
2,3-Dihydroxytoluene => 2-Hydroxy-6-keto-2,4-heptadienoate. 2,3-Dihydroxytoluene + Oxygen <=> 2-Hydroxy-6-keto-2,4-heptadienoate (R04089, EC 1.13.11.2). Catalysed by catechol 2,3-dioxygenase: UB51_25735.
